GCA_013009555.1 (dienerlab/2026_strain_course): staphyloferrin A biosynthesis
Organism: an organism or community that the file does not name
5 reactions and 3 genes.

reaction | equation | compartment | EC | gene rule | PMID
rxn00417_c0: glutamine racemase | L-Glutamine <-> D-Glutamine | cytosol | 5.1.1.10, 5.1.1.1 | CP046176_1_2861 or CP046176_1_480 or CP046176_1_807 | -
rxn00425_c0: serine racemase | L-Serine <-> D-Serine | cytosol | 5.1.1.10, 5.1.1.1 | CP046176_1_2861 or CP046176_1_480 or CP046176_1_807 | -
rxn00472_c0: ornithine racemase | Ornithine <-> D-Ornithine | cytosol | 5.1.1.10, 5.1.1.1 | CP046176_1_2861 or CP046176_1_480 or CP046176_1_807 | -
rxn00652_c0: 2-Amino-3-mercaptopropionic acid racemase | L-Cysteine <-> D-Cysteine | cytosol | 5.1.1.10, 5.1.1.1 | CP046176_1_2861 or CP046176_1_480 or CP046176_1_807 | -
rxn05955_c0: amino-acid racemase | L-Amino acid <-> D-Amino acid | cytosol | 5.1.1.10, 5.1.1.1 | CP046176_1_2861 or CP046176_1_480 or CP046176_1_807 | -